A KEGG organism pathway
Organism: Bacillus halotolerans (Prokaryotes > Bacteria > Bacilli > Bacillus)
Derived from the reference map by orthology, which does not show that the pathway is active here.
Only part of this genome's gene assignments is listed here.

## Reaction sequence 1
Step 1: Chorismate <=> Isochorismate (R01717, EC 5.4.4.2). Catalysed by menaquinone-specific isochorismate synthase: DIC78_16185.
Step 2: Isochorismate => 2-Succinyl-5-enolpyruvyl-6-hydroxy-3-cyclohexene-1-carboxylate. Isochorismate + 2-Oxoglutarate <=> 2-Succinyl-5-enolpyruvyl-6-hydroxy-3-cyclohexene-1-carboxylate + CO2 (R08165, EC 2.2.1.9). Catalysed by 2-succinyl-5-enolpyruvyl-6-hydroxy-3-cyclohexene-1-carboxylate synthase: DIC78_16190.
Step 3: 2-Succinyl-5-enolpyruvyl-6-hydroxy-3-cyclohexene-1-carboxylate => (1R,6R)-6-Hydroxy-2-succinylcyclohexa-2,4-diene-1-carboxylate. 2-Succinyl-5-enolpyruvyl-6-hydroxy-3-cyclohexene-1-carboxylate <=> (1R,6R)-6-Hydroxy-2-succinylcyclohexa-2,4-diene-1-carboxylate + Pyruvate (R08166, EC 4.2.99.20). Catalysed by 2-succinyl-6-hydroxy-2,4-cyclohexadiene-1-carboxylate synthase: menH (DIC78_16195).
Step 4: (1R,6R)-6-Hydroxy-2-succinylcyclohexa-2,4-diene-1-carboxylate => 2-Succinylbenzoate. 2-Succinylbenzoate + H2O <=> (1R,6R)-6-Hydroxy-2-succinylcyclohexa-2,4-diene-1-carboxylate (R04031, EC 4.2.1.113). Catalysed by o-succinylbenzoate synthase: menC (DIC78_16210).
Step 5: 2-Succinylbenzoate => 2-Succinylbenzoyl-CoA. ATP + 2-Succinylbenzoate + CoA <=> AMP + Diphosphate + 2-Succinylbenzoyl-CoA (R04030, EC 6.2.1.26). Catalysed by o-succinylbenzoate---CoA ligase: menE (DIC78_16205).
Step 6: 2-Succinylbenzoyl-CoA => 1,4-Dihydroxy-2-naphthoyl-CoA. 2-Succinylbenzoyl-CoA <=> 1,4-Dihydroxy-2-naphthoyl-CoA + H2O (R07263, EC 4.1.3.36). Catalysed by naphthoate synthase: DIC78_16200.
Step 7: 1,4-Dihydroxy-2-naphthoyl-CoA => 1,4-Dihydroxy-2-naphthoate. 1,4-Dihydroxy-2-naphthoyl-CoA + H2O <=> 1,4-Dihydroxy-2-naphthoate + CoA (R07262, EC 3.1.2.28). Catalysed by 1,4-dihydroxy-2-naphthoyl-CoA hydrolase: DIC78_15350.
Step 8: 1,4-Dihydroxy-2-naphthoate + all-trans-Polyprenyl diphosphate => Demethylmenaquinol. all-trans-Polyprenyl diphosphate + 1,4-Dihydroxy-2-naphthoate <=> Demethylmenaquinol + Diphosphate + CO2 (R10757, EC 2.5.1.74). Catalysed by 1,4-dihydroxy-2-naphthoate polyprenyltransferase: DIC78_11700.
Step 9: Demethylmenaquinol => Menaquinol. Demethylmenaquinol + S-Adenosyl-L-methionine <=> Menaquinol + S-Adenosyl-L-homocysteine (R09736, EC 2.1.1.163). Catalysed by demethylmenaquinone methyltransferase / 2-methoxy-6-polyprenyl-1,4-benzoquinol methylase: DIC78_20100.

## Reaction sequence 2 (genes listed for only part of it)
Step 1: GTP => Formamidopyrimidine nucleoside triphosphate. GTP + H2O <=> Formamidopyrimidine nucleoside triphosphate (R00428, EC 3.5.4.16). Catalysed by GTP cyclohydrolase IA: folE (DIC78_20085); GTP cyclohydrolase IB: DIC78_08315.
Step 2: Formamidopyrimidine nucleoside triphosphate => 2,5-Diaminopyrimidine nucleoside triphosphate. Formamidopyrimidine nucleoside triphosphate + H2O <=> 2,5-Diaminopyrimidine nucleoside triphosphate + Formate (R05046, EC 3.5.4.16). Catalysed by GTP cyclohydrolase IA: folE; GTP cyclohydrolase IB: DIC78_08315.
Step 3: 2,5-Diaminopyrimidine nucleoside triphosphate <=> 2,5-Diamino-6-(5'-triphosphoryl-3',4'-trihydroxy-2'-oxopentyl)-amino-4-oxopyrimidine (R05048, EC 3.5.4.16). Catalysed by GTP cyclohydrolase IA: folE; GTP cyclohydrolase IB: DIC78_08315.
Step 4: 2,5-Diamino-6-(5'-triphosphoryl-3',4'-trihydroxy-2'-oxopentyl)-amino-4-oxopyrimidine => 7,8-Dihydroneopterin 3'-triphosphate. 7,8-Dihydroneopterin 3'-triphosphate + H2O <=> 2,5-Diamino-6-(5'-triphosphoryl-3',4'-trihydroxy-2'-oxopentyl)-amino-4-oxopyrimidine (R04639, EC 3.5.4.16). Catalysed by GTP cyclohydrolase IA: folE; GTP cyclohydrolase IB: DIC78_08315.
Step 5: 7,8-Dihydroneopterin 3'-triphosphate => Dihydroneopterin phosphate. Reaction R04638.
Step 6: Dihydroneopterin phosphate => 7,8-Dihydroneopterin. Reaction R04621.
* Alternative to steps 5-6: 7,8-Dihydroneopterin 3'-triphosphate => 7,8-Dihydroneopterin. 7,8-Dihydroneopterin 3'-triphosphate + 3 H2O <=> 7,8-Dihydroneopterin + 3 Orthophosphate (R04620, EC 3.1.3.1). Catalysed by alkaline phosphatase: DIC78_04940, DIC78_06970; alkaline phosphatase D: DIC78_08695.
Step 7: 7,8-Dihydroneopterin => 6-(Hydroxymethyl)-7,8-dihydropterin. 7,8-Dihydroneopterin <=> Glycolaldehyde + 6-(Hydroxymethyl)-7,8-dihydropterin (R03504, EC 4.1.2.25). Catalysed by 7,8-dihydroneopterin aldolase/epimerase/oxygenase: folB (DIC78_09770).
Step 8: 6-(Hydroxymethyl)-7,8-dihydropterin => 6-Hydroxymethyl-7,8-dihydropterin diphosphate. ATP + 6-(Hydroxymethyl)-7,8-dihydropterin <=> AMP + 6-Hydroxymethyl-7,8-dihydropterin diphosphate (R03503, EC 2.7.6.3). Catalysed by 2-amino-4-hydroxy-6-hydroxymethyldihydropteridine diphosphokinase: folK (DIC78_09765).
Step 9: From the product of step 7: 6-(Hydroxymethyl)-7,8-dihydropterin => Dihydropteroate. 6-(Hydroxymethyl)-7,8-dihydropterin + 4-Aminobenzoate <=> Dihydropteroate + H2O (R03066, EC 2.5.1.15). Catalysed by dihydropteroate synthase: folP (DIC78_09775).
Step 10: From the product of step 8: 6-Hydroxymethyl-7,8-dihydropterin diphosphate => Dihydropteroate. 6-Hydroxymethyl-7,8-dihydropterin diphosphate + 4-Aminobenzoate <=> Diphosphate + Dihydropteroate (R03067, EC 2.5.1.15). Catalysed by dihydropteroate synthase: folP.
Step 11: Dihydropteroate => Dihydrofolate. ATP + Dihydropteroate + L-Glutamate <=> ADP + Orthophosphate + Dihydrofolate (R02237, EC 6.3.2.12, 6.3.2.17). Catalysed by dihydrofolate synthase / folylpolyglutamate synthase: DIC78_17600.
Step 12: Dihydrofolate <=> Tetrahydrofolate. Tetrahydrofolate + NAD+ <=> Dihydrofolate + NADH + H+ (R00936, EC 1.5.1.3). Catalysed by dihydrofolate reductase: DIC78_20590. Alternatively: Tetrahydrofolate + NADP+ <=> Dihydrofolate + NADPH + H+ (R00939, EC 1.5.1.3). Catalysed by dihydrofolate reductase: DIC78_20590.

## Reaction sequence 3 (genes listed for only part of it)
Step 1: GTP => 2,5-Diamino-6-(5-phospho-D-ribosylamino)pyrimidin-4(3H)-one. GTP + 4 H2O <=> Formate + 2,5-Diamino-6-(5-phospho-D-ribosylamino)pyrimidin-4(3H)-one + 2 Orthophosphate (R00425, EC 3.5.4.25). Catalysed by 3,4-dihydroxy 2-butanone 4-phosphate synthase / GTP cyclohydrolase II: DIC78_19835.
Step 2: 2,5-Diamino-6-(5-phospho-D-ribosylamino)pyrimidin-4(3H)-one => 5-Amino-6-(5'-phosphoribosylamino)uracil. 2,5-Diamino-6-(5-phospho-D-ribosylamino)pyrimidin-4(3H)-one + H2O <=> 5-Amino-6-(5'-phosphoribosylamino)uracil + Ammonia (R03459, EC 3.5.4.26). Catalysed by diaminohydroxyphosphoribosylaminopyrimidine deaminase / 5-amino-6-(5-phosphoribosylamino)uracil reductase: ribD (DIC78_19825).
Step 3: 5-Amino-6-(5'-phosphoribosylamino)uracil => 5-Amino-6-(5'-phospho-D-ribitylamino)uracil. 5-Amino-6-(5'-phospho-D-ribitylamino)uracil + NADP+ <=> 5-Amino-6-(5'-phosphoribosylamino)uracil + NADPH + H+ (R03458, EC 1.1.1.193). Catalysed by diaminohydroxyphosphoribosylaminopyrimidine deaminase / 5-amino-6-(5-phosphoribosylamino)uracil reductase: ribD.
Step 4: 5-Amino-6-(5'-phospho-D-ribitylamino)uracil => 5-Amino-6-(1-D-ribitylamino)uracil. Reaction R07280.
Step 5: New starting compound: D-Ribulose 5-phosphate => L-3,4-Dihydroxybutan-2-one 4-phosphate. D-Ribulose 5-phosphate <=> L-3,4-Dihydroxybutan-2-one 4-phosphate + Formate (R07281, EC 4.1.99.12). Catalysed by 3,4-dihydroxy 2-butanone 4-phosphate synthase / GTP cyclohydrolase II: DIC78_19835.
Step 6: 5-Amino-6-(1-D-ribitylamino)uracil + L-3,4-Dihydroxybutan-2-one 4-phosphate => 6,7-Dimethyl-8-(D-ribityl)lumazine. Reaction R04457.
Step 7: 6,7-Dimethyl-8-(D-ribityl)lumazine => Riboflavin. Reaction R00066.
Step 8: Riboflavin => FMN. ATP + Riboflavin <=> ADP + FMN (R00549, EC 2.7.1.26). Catalysed by riboflavin kinase: DIC78_16945; riboflavin kinase / FMN adenylyltransferase: DIC78_01050.
Step 9: FMN => FAD. ATP + FMN <=> Diphosphate + FAD (R00161, EC 2.7.7.2). Catalysed by riboflavin kinase / FMN adenylyltransferase: DIC78_01050.

## Reaction sequence 4
Step 1: GTP => (8S)-3',8-Cyclo-7,8-dihydroguanosine 5'-triphosphate. GTP + S-Adenosyl-L-methionine + Reduced acceptor <=> (8S)-3',8-Cyclo-7,8-dihydroguanosine 5'-triphosphate + 5'-Deoxyadenosine + L-Methionine + Acceptor (R09394, EC 4.1.99.22). Catalysed by GTP 3',8-cyclase: moaA (DIC78_12635).
Step 2: (8S)-3',8-Cyclo-7,8-dihydroguanosine 5'-triphosphate => Precursor Z. (8S)-3',8-Cyclo-7,8-dihydroguanosine 5'-triphosphate + H2O <=> Precursor Z + Diphosphate (R11372, EC 4.6.1.17). Catalysed by cyclic pyranopterin monophosphate synthase: moaC (DIC78_06840).
Step 3: Precursor Z => Molybdopterin. Precursor Z + 2 Thiocarboxy-[sulfur-carrier protein] <=> Molybdopterin + 2 Sulfur-carrier protein (R09395, EC 2.8.1.12). Catalysed by molybdopterin synthase catalytic subunit: DIC78_02265.
Step 4: Molybdopterin => Adenylated molybdopterin. ATP + Molybdopterin <=> Diphosphate + Adenylated molybdopterin (R09726, EC 2.7.7.75). Catalysed by molybdopterin adenylyltransferase: DIC78_16865.
Step 5: Adenylated molybdopterin => Molybdoenzyme molybdenum cofactor. Adenylated molybdopterin + Molybdate <=> Molybdoenzyme molybdenum cofactor + AMP + H2O (R09735, EC 2.10.1.1). Catalysed by molybdopterin molybdotransferase: DIC78_02275.

## Reaction sequence 5 (genes listed for only part of it)
Step 1: L-Valine <=> 3-Methyl-2-oxobutanoic acid. L-Valine + 2-Oxoglutarate <=> 3-Methyl-2-oxobutanoic acid + L-Glutamate (R01214, EC 2.6.1.42). Catalysed by branched-chain amino acid aminotransferase: DIC78_08820, DIC78_11665.
Step 2: 3-Methyl-2-oxobutanoic acid => 2-Dehydropantoate. 5,10-Methylenetetrahydrofolate + 3-Methyl-2-oxobutanoic acid + H2O <=> Tetrahydrofolate + 2-Dehydropantoate (R01226, EC 2.1.2.11). Catalysed by 3-methyl-2-oxobutanoate hydroxymethyltransferase: panB (DIC78_20260).
Step 3: 2-Dehydropantoate => (R)-Pantoate. Reaction R02472.
Step 4: New starting compound: L-Aspartate => beta-Alanine. L-Aspartate <=> beta-Alanine + CO2 (R00489, EC 4.1.1.11). Catalysed by aspartate 1-decarboxylase: panD (DIC78_20270).
Step 5: (R)-Pantoate + beta-Alanine => Pantothenate. ATP + (R)-Pantoate + beta-Alanine <=> AMP + Diphosphate + Pantothenate (R02473, EC 6.3.2.1). Catalysed by pantoate--beta-alanine ligase: panC (DIC78_20265).

## Reaction sequence 6 (genes listed for only part of it)
Step 1: Pantothenate => D-4'-Phosphopantothenate. ATP + Pantothenate <=> ADP + D-4'-Phosphopantothenate (R03018, EC 2.7.1.33). Catalysed by type I pantothenate kinase: coaA (DIC78_19585).
Step 2: D-4'-Phosphopantothenate => (R)-4'-Phosphopantothenoyl-L-cysteine. CTP + D-4'-Phosphopantothenate + L-Cysteine <=> CMP + Diphosphate + (R)-4'-Phosphopantothenoyl-L-cysteine (R04231, EC 6.3.2.5). Catalysed by phosphopantothenoylcysteine decarboxylase / phosphopantothenate---cysteine ligase: coaBC (DIC78_01540).
Step 3: (R)-4'-Phosphopantothenoyl-L-cysteine => Pantetheine 4'-phosphate. (R)-4'-Phosphopantothenoyl-L-cysteine <=> Pantetheine 4'-phosphate + CO2 (R03269, EC 4.1.1.36). Catalysed by phosphopantothenoylcysteine decarboxylase / phosphopantothenate---cysteine ligase: coaBC.
Step 4: Pantetheine 4'-phosphate => Dephospho-CoA. Reaction R03035.
Step 5: Dephospho-CoA => CoA. Reaction R00130.

## Reaction sequence 7 (genes listed for only part of it)
Step 1: Pimeloyl-[acyl-carrier protein] => 8-Amino-7-oxononanoate. Pimeloyl-[acyl-carrier protein] + L-Alanine <=> 8-Amino-7-oxononanoate + Acyl-carrier protein + CO2 (R10124, EC 2.3.1.47). Catalysed by 8-amino-7-oxononanoate synthase: bioF (DIC78_16490).
Step 2: New starting compound: Pimeloyl-CoA => 8-Amino-7-oxononanoate. Pimeloyl-CoA + L-Alanine <=> 8-Amino-7-oxononanoate + CoA + CO2 (R03210, EC 2.3.1.47). Catalysed by 8-amino-7-oxononanoate synthase: bioF.
Step 3: 8-Amino-7-oxononanoate => 7,8-Diaminononanoate. Reaction R03231.
Step 4: 7,8-Diaminononanoate => Dethiobiotin. Reaction R03182.
Step 5: Dethiobiotin => Biotin. Dethiobiotin + Sulfur donor + 2 S-Adenosyl-L-methionine + 2 e- + 2 H+ <=> Biotin + 2 L-Methionine + 2 5'-Deoxyadenosine (R01078, EC 2.8.1.6). Catalysed by biotin synthase: DIC78_16500.

## Reaction sequence 8 (genes listed for only part of it)
Step 1: IMP => N6-(1,2-Dicarboxyethyl)-AMP. GTP + IMP + L-Aspartate <=> GDP + Orthophosphate + N6-(1,2-Dicarboxyethyl)-AMP (R01135, EC 6.3.4.4). Catalysed by adenylosuccinate synthase: purA (DIC78_10700).
Step 2: N6-(1,2-Dicarboxyethyl)-AMP => AMP. Reaction R01083.
Step 3: AMP => ADP. Reaction R00127 or R00333.
Step 4: ADP => ATP. ATP + NDP <=> ADP + Nucleoside triphosphate (R00331, EC 2.7.4.6). Catalysed by nucleoside-diphosphate kinase: DIC78_20110.

## Reaction sequence 9 (genes listed for only part of it)
Step 1: Malonyl-[acyl-carrier protein] => Malonyl-[acp] methyl ester. Reaction R09543.
Step 2: Malonyl-[acp] methyl ester => 3-Ketoglutaryl-[acp] methyl ester. Malonyl-[acp] methyl ester + Malonyl-[acyl-carrier protein] <=> 3-Ketoglutaryl-[acp] methyl ester + CO2 + Acyl-carrier protein (R10115, EC 2.3.1.179). Catalysed by 3-oxoacyl-[acyl-carrier-protein] synthase II: fabF (DIC78_03920), fabF (DIC78_10430).
Step 3: 3-Ketoglutaryl-[acp] methyl ester => 3-Hydroxyglutaryl-[acp] methyl ester. 3-Ketoglutaryl-[acp] methyl ester + NADPH + H+ <=> 3-Hydroxyglutaryl-[acp] methyl ester + NADP+ (R10116, EC 1.1.1.100). Catalysed by 3-oxoacyl-[acyl-carrier protein] reductase: DIC78_14705.
Step 4: 3-Hydroxyglutaryl-[acp] methyl ester => Enoylglutaryl-[acp] methyl ester. 3-Hydroxyglutaryl-[acp] methyl ester <=> Enoylglutaryl-[acp] methyl ester + H2O (R10117, EC 4.2.1.59). Catalysed by 3-hydroxyacyl-[acyl-carrier-protein] dehydratase: DIC78_07945.
Step 5: Enoylglutaryl-[acp] methyl ester => Glutaryl-[acp] methyl ester. Enoylglutaryl-[acp] methyl ester + NADPH + H+ <=> Glutaryl-[acp] methyl ester + NADP+ (R10118, EC 1.3.1.10). Catalysed by enoyl-[acyl-carrier protein] reductase I: fabI (DIC78_03715).
Step 6: Glutaryl-[acp] methyl ester => 3-Ketopimeloyl-[acp] methyl ester. Glutaryl-[acp] methyl ester + Malonyl-[acyl-carrier protein] <=> 3-Ketopimeloyl-[acp] methyl ester + CO2 + Acyl-carrier protein (R10119, EC 2.3.1.179). Catalysed by 3-oxoacyl-[acyl-carrier-protein] synthase II: fabF.
Step 7: 3-Ketopimeloyl-[acp] methyl ester => 3-Hydroxypimeloyl-[acp] methyl ester. 3-Ketopimeloyl-[acp] methyl ester + NADPH + H+ <=> 3-Hydroxypimeloyl-[acp] methyl ester + NADP+ (R10120, EC 1.1.1.100). Catalysed by 3-oxoacyl-[acyl-carrier protein] reductase: DIC78_14705.
Step 8: 3-Hydroxypimeloyl-[acp] methyl ester => Enoylpimeloyl-[acp] methyl ester. 3-Hydroxypimeloyl-[acp] methyl ester <=> Enoylpimeloyl-[acp] methyl ester + H2O (R10121, EC 4.2.1.59). Catalysed by 3-hydroxyacyl-[acyl-carrier-protein] dehydratase: DIC78_07945.
Step 9: Enoylpimeloyl-[acp] methyl ester => Pimeloyl-[acyl-carrier protein] methyl ester. Enoylpimeloyl-[acp] methyl ester + NADPH + H+ <=> Pimeloyl-[acyl-carrier protein] methyl ester + NADP+ (R10122, EC 1.3.1.10). Catalysed by enoyl-[acyl-carrier protein] reductase I: fabI.
Step 10: Pimeloyl-[acyl-carrier protein] methyl ester => Pimeloyl-[acyl-carrier protein]. Reaction R09725.

## Reaction sequence 10 (genes listed for only part of it)
Step 1: Octanoyl-[acp] => [Lipoyl-carrier protein E2]-N6-octanoyl-L-lysine. Reaction R12427.
Step 2: [Lipoyl-carrier protein E2]-N6-octanoyl-L-lysine => Enzyme N6-(dihydrolipoyl)lysine. [Lipoyl-carrier protein E2]-N6-octanoyl-L-lysine + [Fe-S] cluster scaffold protein carrying a [4Fe-4S]2+ cluster + 2 S-Adenosyl-L-methionine + 2 Reduced [2Fe-2S] ferredoxin + 8 H+ <=> Enzyme N6-(dihydrolipoyl)lysine + [Fe-S] cluster scaffold protein + 2 Hydrogen sulfide + 4 Fe2+ + 2 L-Methionine + 2 5'-Deoxyadenosine + 2 Oxidized [2Fe-2S] ferredoxin (R12423, EC 2.8.1.8). Catalysed by lipoyl synthase: lipA (DIC78_15035).
Step 3: From the substrate of step 1: Octanoyl-[acp] => [Glycine cleavage system H]-N6-octanoyl-L-lysine. Reaction R12428.
Step 4: [Glycine cleavage system H]-N6-octanoyl-L-lysine => Dihydrolipoylprotein. [Glycine cleavage system H]-N6-octanoyl-L-lysine + [Fe-S] cluster scaffold protein carrying a [4Fe-4S]2+ cluster + 2 S-Adenosyl-L-methionine + 2 Reduced [2Fe-2S] ferredoxin + 8 H+ <=> Dihydrolipoylprotein + [Fe-S] cluster scaffold protein + 2 Hydrogen sulfide + 4 Fe2+ + 2 L-Methionine + 2 5'-Deoxyadenosine + 2 Oxidized [2Fe-2S] ferredoxin (R12424, EC 2.8.1.8). Catalysed by lipoyl synthase: lipA.

## Further reactions
* Uroporphyrinogen III => Precorrin 2. 2 S-Adenosyl-L-methionine + Uroporphyrinogen III <=> 2 S-Adenosyl-L-homocysteine + Precorrin 2 (R03194, EC 2.1.1.107). Catalysed by uroporphyrin-III C-methyltransferase: cobA (DIC78_01585); uroporphyrinogen III methyltransferase / synthase: cobA (DIC78_08345).
* (S)-4-Amino-5-oxopentanoate => 5-Aminolevulinate. 5-Aminolevulinate <=> (S)-4-Amino-5-oxopentanoate (R02272, EC 5.4.3.8). Catalysed by glutamate-1-semialdehyde 2,1-aminomutase: hemL (DIC78_17575).
* Hydroxymethylbilane => Uroporphyrinogen III. Hydroxymethylbilane <=> Uroporphyrinogen III + H2O (R03165, EC 4.2.1.75). Catalysed by uroporphyrinogen-III synthase: DIC78_03370; uroporphyrinogen III methyltransferase / synthase: cobA.
* Protoporphyrin => Heme. Protoporphyrin + Fe2+ <=> Heme + 2 H+ (R00310, EC 4.98.1.1). Catalysed by protoporphyrin/coproporphyrin ferrochelatase: hemH (DIC78_04555).
* Adenylyl-[sulfur-carrier protein] => Thiocarboxy-[sulfur-carrier protein]. [Enzyme]-S-sulfanylcysteine + Adenylyl-[sulfur-carrier protein] + Reduced acceptor <=> AMP + Thiocarboxy-[sulfur-carrier protein] + [Enzyme]-cysteine + Acceptor (R07461, EC 2.8.1.4). Catalysed by tRNA uracil 4-sulfurtransferase: DIC78_16805.
* 2-[(2R,5Z)-2-Carboxy-4-methylthiazol-5(2H)-ylidene]ethyl phosphate <=> 2-(2-Carboxy-4-methylthiazol-5-yl)ethyl phosphate (R09977, EC 5.3.99.10). Catalysed by thiazole tautomerase (transcriptional regulator TenI): DIC78_03745.
* 4-Amino-2-methyl-5-(phosphooxymethyl)pyrimidine => 4-Amino-5-hydroxymethyl-2-methylpyrimidine diphosphate. ATP + 4-Amino-2-methyl-5-(phosphooxymethyl)pyrimidine <=> ADP + 4-Amino-5-hydroxymethyl-2-methylpyrimidine diphosphate (R04509, EC 2.7.4.7). Catalysed by hydroxymethylpyrimidine/phosphomethylpyrimidine kinase: thiD (DIC78_03720).
* 4-Hydroxy-3-polyprenylbenzoate => 2-Polyprenylphenol. 2-Polyprenylphenol + CO2 <=> 4-Hydroxy-3-polyprenylbenzoate (R04985, EC 4.1.1.98). Catalysed by flavin prenyltransferase: DIC78_08160.
* 2-Methoxy-6-all-trans-polyprenyl-1,4-benzoquinol => 5-Methoxy-2-methyl-3-(all-trans-polyprenyl)benzene-1,4-diol. S-Adenosyl-L-methionine + 2-Methoxy-6-all-trans-polyprenyl-1,4-benzoquinol <=> S-Adenosyl-L-homocysteine + 5-Methoxy-2-methyl-3-(all-trans-polyprenyl)benzene-1,4-diol (R09737, EC 2.1.1.201). Catalysed by demethylmenaquinone methyltransferase / 2-methoxy-6-polyprenyl-1,4-benzoquinol methylase: DIC78_20100.
* Coproporphyrin III => Fe-coproporphyrin III. Fe-coproporphyrin III + 2 H+ <=> Coproporphyrin III + Fe2+ (R11329, EC 4.99.1.9). Catalysed by protoporphyrin/coproporphyrin ferrochelatase: hemH.
* Quinolinate => Nicotinate D-ribonucleotide. Nicotinate D-ribonucleotide + Diphosphate + CO2 <=> Quinolinate + 5-Phospho-alpha-D-ribose 1-diphosphate (R03348, EC 2.4.2.19). Catalysed by nicotinate-nucleotide pyrophosphorylase (carboxylating): DIC78_17710.
* Glycine => Iminoglycine. Glycine + Oxygen <=> Iminoglycine + Hydrogen peroxide (R07463, EC 1.4.3.19). Catalysed by glycine oxidase: thiO (DIC78_03740).
* D-Fructose 6-phosphate => D-Mannose 6-phosphate. D-Mannose 6-phosphate <=> D-Fructose 6-phosphate (R00772, EC 5.3.1.8). Catalysed by mannose-6-phosphate isomerase: manA (DIC78_06920), DIC78_13160.
* D-Glucose 1-phosphate => UDP-glucose. UTP + D-Glucose 1-phosphate <=> Diphosphate + UDP-glucose (R00289, EC 2.7.7.9). Catalysed by UTP--glucose-1-phosphate uridylyltransferase: galU (DIC78_13240).
* UDP-glucose => UDP-glucuronate. UDP-glucose + H2O + 2 NAD+ <=> UDP-glucuronate + 2 NADH + 2 H+ (R00286, EC 1.1.1.22). Catalysed by UDPglucose 6-dehydrogenase: DIC78_13305.
* 2-Oxo-3-hydroxy-4-phosphobutanoate <=> O-Phospho-4-hydroxy-L-threonine. O-Phospho-4-hydroxy-L-threonine + 2-Oxoglutarate <=> 2-Oxo-3-hydroxy-4-phosphobutanoate + L-Glutamate (R05085, EC 2.6.1.52). Catalysed by phosphoserine aminotransferase: DIC78_04610.
* Thiamin monophosphate => Thiamine. Thiamin monophosphate + H2O <=> Thiamine + Orthophosphate (R02135, EC 3.1.3.1). Catalysed by alkaline phosphatase: DIC78_04940, DIC78_06970.
* L-Glutamine => Carbamoyl phosphate. 2 ATP + L-Glutamine + HCO3- + H2O <=> 2 ADP + Orthophosphate + L-Glutamate + Carbamoyl phosphate (R00575, EC 6.3.5.5). Catalysed by carbamoyl-phosphate synthase large subunit: DIC78_01630.
* (S)-Dihydroorotate => Orotate. (S)-Dihydroorotate + NAD+ <=> Orotate + H+ + NADH (R01869, EC 1.3.1.14). Catalysed by dihydroorotate dehydrogenase (NAD+) catalytic subunit: DIC78_01620.
* Pimelate => Pimeloyl-CoA. ATP + Pimelate + CoA <=> AMP + Diphosphate + Pimeloyl-CoA (R03209, EC 6.2.1.14). Catalysed by 6-carboxyhexanoate--CoA ligase: bioW (DIC78_16480).
* (2R)-O-Phospho-3-sulfolactate => (2R)-3-Sulfolactate. (2R)-O-Phospho-3-sulfolactate + H2O <=> (2R)-3-Sulfolactate + Orthophosphate (R05789, EC 3.1.3.71). Catalysed by 2-phosphosulfolactate phosphatase: DIC78_04130.
* 3-Aminopropanal => beta-Alanine. 3-Aminopropanal + NAD+ + H2O <=> beta-Alanine + NADH + H+ (R00904, EC 1.2.1.3). Catalysed by aldehyde dehydrogenase (NAD+): DIC78_10975, DIC78_11990, DIC78_20950.
* UDP <=> UTP. ATP + UDP <=> ADP + UTP (R00156, EC 2.7.4.6). Catalysed by nucleoside-diphosphate kinase: DIC78_20110.
* CTP <=> CDP. ATP + CDP <=> ADP + CTP (R00570, EC 2.7.4.6). Catalysed by nucleoside-diphosphate kinase: DIC78_20110.
* Tetrahydrofolate => 5,10-Methylenetetrahydrofolate. 5,10-Methylenetetrahydrofolate + Glycine + H2O <=> Tetrahydrofolate + L-Serine (R00945, EC 2.1.2.1). Catalysed by glycine hydroxymethyltransferase: DIC78_12535.
* D-Ribose 5-phosphate + D-Glyceraldehyde 3-phosphate + L-Glutamine => Pyridoxal phosphate. D-Ribose 5-phosphate + D-Glyceraldehyde 3-phosphate + L-Glutamine <=> Pyridoxal phosphate + L-Glutamate + 3 H2O + Orthophosphate (R10089, EC 4.3.3.6). Catalysed by pyridoxal 5'-phosphate synthase pdxT subunit: pdxT (DIC78_10145).
* 4-Amino-4-deoxychorismate => 4-Aminobenzoate. 4-Amino-4-deoxychorismate <=> 4-Aminobenzoate + Pyruvate (R05553, EC 4.1.3.38). Catalysed by 4-amino-4-deoxychorismate lyase: DIC78_09780.
* Phylloquinone => Phylloquinol. Phylloquinone + NADH + H+ <=> Phylloquinol + NAD+ (R03816, EC 1.6.5.2). Catalysed by NAD(P)H dehydrogenase (quinone): DIC78_05140.
* Heme O => Heme A. Heme O + H2O + 2 Acceptor <=> Heme A + 2 Reduced acceptor (R07412, EC 1.17.99.9). Catalysed by heme a synthase: ctaA (DIC78_01965).
* GTP => 7,8-Dihydroneopterin 3'-triphosphate. GTP + H2O <=> 7,8-Dihydroneopterin 3'-triphosphate + Formate (R00424, EC 3.5.4.16). Catalysed by GTP cyclohydrolase IA: folE; GTP cyclohydrolase IB: DIC78_08315.
* 7,8-Dihydroneopterin 3'-triphosphate => 6-Pyruvoyltetrahydropterin. 7,8-Dihydroneopterin 3'-triphosphate <=> 6-Pyruvoyltetrahydropterin + Triphosphate (R04286, EC 4.2.3.12). Catalysed by 6-pyruvoyltetrahydropterin/6-carboxytetrahydropterin synthase: queD (DIC78_02570).
* Menaquinone => Menaquinol. Menaquinone + H+ + NADH <=> Menaquinol + NAD+ (R02964, EC 1.6.5.2). Catalysed by NAD(P)H dehydrogenase (quinone): DIC78_05140.
* Dihydrofolate <=> Folate. Dihydrofolate + NAD+ <=> Folate + NADH + H+ (R02235, EC 1.5.1.3). Catalysed by dihydrofolate reductase: DIC78_20590.
* Folate => Tetrahydrofolate. Tetrahydrofolate + 2 NAD+ <=> Folate + 2 NADH + 2 H+ (R00937, EC 1.5.1.3). Catalysed by dihydrofolate reductase: DIC78_20590.
* Tetrahydrofolate <=> THF-L-glutamate. ATP + Tetrahydrofolate + L-Glutamate <=> ADP + Orthophosphate + THF-L-glutamate (R00942, EC 6.3.2.17). Catalysed by dihydrofolate synthase / folylpolyglutamate synthase: DIC78_17600.
* Folate => Tetrahydrofolate. Tetrahydrofolate + 2 NADP+ <=> Folate + 2 NADPH + 2 H+ (R00940, EC 1.5.1.3). Catalysed by dihydrofolate reductase: DIC78_20590.
* Dihydrofolate <=> Folate. Dihydrofolate + NADP+ <=> Folate + NADPH + H+ (R02236, EC 1.5.1.3). Catalysed by dihydrofolate reductase: DIC78_20590.
* Thiamine => 5-(2-Hydroxyethyl)-4-methylthiazole + 4-Amino-5-hydroxymethyl-2-methylpyrimidine. Thiamine + H2O <=> 4-Amino-5-hydroxymethyl-2-methylpyrimidine + 5-(2-Hydroxyethyl)-4-methylthiazole + H+ (R02133, EC 3.5.99.2). Catalysed by thiaminase (transcriptional activator TenA): tenA (DIC78_03750).
* 4-Amino-5-hydroxymethyl-2-methylpyrimidine => 4-Amino-2-methyl-5-(phosphooxymethyl)pyrimidine. ATP + 4-Amino-5-hydroxymethyl-2-methylpyrimidine <=> ADP + 4-Amino-2-methyl-5-(phosphooxymethyl)pyrimidine (R03471, EC 2.7.1.49). Catalysed by hydroxymethylpyrimidine/phosphomethylpyrimidine kinase: thiD.
* Enzyme N6-(dihydrolipoyl)lysine <=> Enzyme N6-(lipoyl)lysine. Enzyme N6-(dihydrolipoyl)lysine + NAD+ <=> Enzyme N6-(lipoyl)lysine + NADH + H+ (R07618, EC 1.8.1.4). Catalysed by dihydrolipoyl dehydrogenase: lpdA (DIC78_02100), lpdA (DIC78_05725), lpdA (DIC78_19425).
* L-Methionine => S-Adenosyl-L-methionine. Orthophosphate + Diphosphate + S-Adenosyl-L-methionine <=> ATP + L-Methionine + H2O (R00177, EC 2.5.1.6). Catalysed by S-adenosylmethionine synthetase: DIC78_16325.
* Octanoic acid => [Lipoyl-carrier protein E2]-N6-octanoyl-L-lysine. ATP + Octanoic acid + Lipoyl-carrier protein E2 <=> [Lipoyl-carrier protein E2]-N6-octanoyl-L-lysine + AMP + Diphosphate (R12429, EC 6.3.1.20). Catalysed by lipoate---protein ligase: DIC78_04495.
* 7,8-Dihydrobiopterin => Tetrahydrobiopterin. Tetrahydrobiopterin + NADP+ <=> 7,8-Dihydrobiopterin + NADPH + H+ (R11765, EC 1.5.1.3). Catalysed by dihydrofolate reductase: DIC78_20590.
* THF-polyglutamate <=> THF-polyglutamate. ATP + THF-polyglutamate(n) + L-Glutamate <=> ADP + Orthophosphate + THF-polyglutamate(n+1) (R04241, EC 6.3.2.17). Catalysed by dihydrofolate synthase / folylpolyglutamate synthase: DIC78_17600.

The pathway described above: Biosynthesis of cofactors - Bacillus halotolerans
KEGG pathway bht01240
Class: Pathway map

## Modules complete in this genome
* Riboflavin biosynthesis, plants and bacteria, GTP => riboflavin/FMN/FAD (M00125)
* Tetrahydrofolate biosynthesis, GTP => THF (M00126)
* Adenine ribonucleotide biosynthesis, IMP => ADP,ATP (M00049)
* Menaquinone biosynthesis, chorismate (+ polyprenyl-PP) => menaquinol (M00116)
* Pantothenate biosynthesis, valine/L-aspartate => pantothenate (M00119)
* Coenzyme A biosynthesis, pantothenate => CoA (M00120)
* Biotin biosynthesis, pimeloyl-ACP/CoA => biotin (M00123)
* Biotin biosynthesis, BioW pathway, pimelate => pimeloyl-CoA => biotin (M00577)
* Lipoic acid biosynthesis, animals and bacteria, octanoyl-ACP => dihydrolipoyl-H => dihydrolipoyl-E2 (M00883)
* Molybdenum cofactor biosynthesis, GTP => molybdenum cofactor (M00880)
